One subsystem of iMK_draft04 (jdtibochab/sensitivityAnalysis), a genome-scale metabolic model of an organism or community that the file does not name: 1056 reactions and 4 genes (part 8 of 12).
The model file names no subsystems; reactions are grouped by the subsystem or pathway that their identifiers have in BiGG, VMH, KEGG or MetaCyc, so a group may be only a fragment of its pathway.

631. Phospholipid: diacylglycerol acyltransferase (16:1(9Z)/14:0/16:1(9Z))
   1,2-Diacyl-sn-glycerol(16:1(9Z)/14:0) + Phosphatidylcholine(22:6(4Z,7Z,10Z,13Z,16Z,19Z)/16:1(9Z)) -> 1-22:6(4Z,7Z,10Z,13Z,16Z,19Z)-2-lysophosphatidylcholine + Triacylglycerol (16:1(9Z)/14:0/16:1(9Z))  (cytosol)
   Genes: CylT024712-RA or CylT028751-RA
   Note: Reaction included by getModelFromHomology

632. Phospholipid: diacylglycerol acyltransferase (16:1(9Z)/14:0/16:1(9Z))
   1,2-Diacyl-sn-glycerol(16:1(9Z)/14:0) + Phosphatidylcholine(18:2(9Z,12Z)/16:1(9Z)) -> 1-18:2(9Z,12Z)-2-lysophosphatidylcholine + Triacylglycerol (16:1(9Z)/14:0/16:1(9Z))  (cytosol)
   Genes: CylT024712-RA or CylT028751-RA
   Note: Reaction included by getModelFromHomology

633. Phospholipid: diacylglycerol acyltransferase (16:1(9Z)/14:0/16:1(9Z))
   1,2-Diacyl-sn-glycerol(16:1(9Z)/14:0) + Phosphatidylethanolamine(14:0/16:1(9Z)) -> 1-Acyl-sn-glycero-3-phosphoethanolamine (n-C14:0) + Triacylglycerol (16:1(9Z)/14:0/16:1(9Z))  (cytosol)
   Genes: CylT024712-RA or CylT028751-RA
   Note: Reaction included by getModelFromHomology

634. Phospholipid: diacylglycerol acyltransferase (16:1(9Z)/14:0/16:1(9Z))
   1,2-Diacyl-sn-glycerol(16:1(9Z)/14:0) + Phosphatidylethanolamine(16:0/16:1(9Z)) -> 1-Acyl-sn-glycero-3-phosphoethanolamine (n-C16:0) + Triacylglycerol (16:1(9Z)/14:0/16:1(9Z))  (cytosol)
   Genes: CylT024712-RA or CylT028751-RA
   Note: Reaction included by getModelFromHomology

635. Phospholipid: diacylglycerol acyltransferase (16:1(9Z)/14:0/16:1(9Z))
   1,2-Diacyl-sn-glycerol(16:1(9Z)/14:0) + Phosphatidylethanolamine (dihexadec-9enoyl, n-C16:1) -> 1-Acyl-sn-glycero-3-phosphoethanolamine (n-C16:1) + Triacylglycerol (16:1(9Z)/14:0/16:1(9Z))  (cytosol)
   Genes: CylT024712-RA or CylT028751-RA
   Note: Reaction included by getModelFromHomology

636. Phospholipid: diacylglycerol acyltransferase (16:1(9Z)/14:0/16:1(9Z))
   1,2-Diacyl-sn-glycerol(16:1(9Z)/14:0) + Phosphatidylethanolamine(18:0/16:1(9Z)) -> 1-Acyl-sn-glycero-3-phosphoethanolamine (n-C18:0) + Triacylglycerol (16:1(9Z)/14:0/16:1(9Z))  (cytosol)
   Genes: CylT024712-RA or CylT028751-RA
   Note: Reaction included by getModelFromHomology

637. Phospholipid: diacylglycerol acyltransferase (16:1(9Z)/14:0/16:1(9Z))
   1,2-Diacyl-sn-glycerol(16:1(9Z)/14:0) + Phosphatidylethanolamine(18:1(9Z)/16:1(9Z)) -> 1-Acyl-sn-glycero-3-phosphoethanolamine (n-C18:1) + Triacylglycerol (16:1(9Z)/14:0/16:1(9Z))  (cytosol)
   Genes: CylT024712-RA or CylT028751-RA
   Note: Reaction included by getModelFromHomology

638. Phospholipid: diacylglycerol acyltransferase (16:1(9Z)/14:0/16:1(9Z))
   1,2-Diacyl-sn-glycerol(16:1(9Z)/14:0) + Phosphatidylethanolamine(20:5(5Z,8Z,11Z,14Z,17Z)/16:1(9Z)) -> 1-20:5(5Z,8Z,11Z,14Z,17Z)-2-lysophosphatidylethanolamine + Triacylglycerol (16:1(9Z)/14:0/16:1(9Z))  (cytosol)
   Genes: CylT024712-RA or CylT028751-RA
   Note: Reaction included by getModelFromHomology

639. Phospholipid: diacylglycerol acyltransferase (16:1(9Z)/14:0/16:1(9Z))
   1,2-Diacyl-sn-glycerol(16:1(9Z)/14:0) + Phosphatidylethanolamine(22:6(4Z,7Z,10Z,13Z,16Z,19Z)/16:1(9Z)) -> 1-22:6(4Z,7Z,10Z,13Z,16Z,19Z)-2-lysophosphatidylethanolamine + Triacylglycerol (16:1(9Z)/14:0/16:1(9Z))  (cytosol)
   Genes: CylT024712-RA or CylT028751-RA
   Note: Reaction included by getModelFromHomology

640. Phospholipid: diacylglycerol acyltransferase (16:1(9Z)/14:0/16:1(9Z))
   1,2-Diacyl-sn-glycerol(16:1(9Z)/14:0) + Phosphatidylethanolamine(18:2(9Z,12Z)/16:1(9Z)) -> 1-18:2(9Z,12Z)-2-lysophosphatidylethanolamine + Triacylglycerol (16:1(9Z)/14:0/16:1(9Z))  (cytosol)
   Genes: CylT024712-RA or CylT028751-RA
   Note: Reaction included by getModelFromHomology

641. Phospholipid: diacylglycerol acyltransferase (16:1(9Z)/20:5(5Z,8Z,11Z,14Z,17Z)/18:3(6Z,9Z,12Z))
   1,2-Diacyl-sn-glycerol(16:1(9Z)/20:5(5Z,8Z,11Z,14Z,17Z)) + Phosphatidylcholine(14:0/18:3(6Z,9Z,12Z)) -> 1-14:0-2-lysophosphatidylcholine + Triacylglycerol (16:1(9Z)/20:5(5Z,8Z,11Z,14Z,17Z)/18:3(6Z,9Z,12Z))  (cytosol)
   Genes: CylT024712-RA or CylT028751-RA
   Note: Reaction included by getModelFromHomology

642. Phospholipid: diacylglycerol acyltransferase (16:1(9Z)/20:5(5Z,8Z,11Z,14Z,17Z)/18:3(6Z,9Z,12Z))
   1,2-Diacyl-sn-glycerol(16:1(9Z)/20:5(5Z,8Z,11Z,14Z,17Z)) + Phosphatidylcholine(16:0/18:3(6Z,9Z,12Z)) -> 1-16:0-2-lysophosphatidylcholine + Triacylglycerol (16:1(9Z)/20:5(5Z,8Z,11Z,14Z,17Z)/18:3(6Z,9Z,12Z))  (cytosol)
   Genes: CylT024712-RA or CylT028751-RA
   Note: Reaction included by getModelFromHomology

643. Phospholipid: diacylglycerol acyltransferase (16:1(9Z)/20:5(5Z,8Z,11Z,14Z,17Z)/18:3(6Z,9Z,12Z))
   1,2-Diacyl-sn-glycerol(16:1(9Z)/20:5(5Z,8Z,11Z,14Z,17Z)) + Phosphatidylcholine(16:1(9Z)/18:3(6Z,9Z,12Z)) -> 1-16:1(9Z)-2-lysophosphatidylcholine + Triacylglycerol (16:1(9Z)/20:5(5Z,8Z,11Z,14Z,17Z)/18:3(6Z,9Z,12Z))  (cytosol)
   Genes: CylT024712-RA or CylT028751-RA
   Note: Reaction included by getModelFromHomology

644. Phospholipid: diacylglycerol acyltransferase (16:1(9Z)/20:5(5Z,8Z,11Z,14Z,17Z)/18:3(6Z,9Z,12Z))
   1,2-Diacyl-sn-glycerol(16:1(9Z)/20:5(5Z,8Z,11Z,14Z,17Z)) + Phosphatidylcholine(18:0/18:3(6Z,9Z,12Z)) -> 1-18:0-2-lysophosphatidylcholine + Triacylglycerol (16:1(9Z)/20:5(5Z,8Z,11Z,14Z,17Z)/18:3(6Z,9Z,12Z))  (cytosol)
   Genes: CylT024712-RA or CylT028751-RA
   Note: Reaction included by getModelFromHomology

645. Phospholipid: diacylglycerol acyltransferase (16:1(9Z)/20:5(5Z,8Z,11Z,14Z,17Z)/18:3(6Z,9Z,12Z))
   1,2-Diacyl-sn-glycerol(16:1(9Z)/20:5(5Z,8Z,11Z,14Z,17Z)) + Phosphatidylcholine(18:2(9Z,12Z)/18:3(6Z,9Z,12Z)) -> 1-18:2(9Z,12Z)-2-lysophosphatidylcholine + Triacylglycerol (16:1(9Z)/20:5(5Z,8Z,11Z,14Z,17Z)/18:3(6Z,9Z,12Z))  (cytosol)
   Genes: CylT024712-RA or CylT028751-RA
   Note: Reaction included by getModelFromHomology

646. Phospholipid: diacylglycerol acyltransferase (16:1(9Z)/20:5(5Z,8Z,11Z,14Z,17Z)/18:3(6Z,9Z,12Z))
   1,2-Diacyl-sn-glycerol(16:1(9Z)/20:5(5Z,8Z,11Z,14Z,17Z)) + Phosphatidylcholine(18:1(9Z)/18:3(6Z,9Z,12Z)) -> 1-18:1(9Z)-2-lysophosphatidylcholine + Triacylglycerol (16:1(9Z)/20:5(5Z,8Z,11Z,14Z,17Z)/18:3(6Z,9Z,12Z))  (cytosol)
   Genes: CylT024712-RA or CylT028751-RA
   Note: Reaction included by getModelFromHomology

647. Phospholipid: diacylglycerol acyltransferase (16:1(9Z)/20:5(5Z,8Z,11Z,14Z,17Z)/18:3(6Z,9Z,12Z))
   1,2-Diacyl-sn-glycerol(16:1(9Z)/20:5(5Z,8Z,11Z,14Z,17Z)) + Phosphatidylcholine(20:5(5Z,8Z,11Z,14Z,17Z)/18:3(6Z,9Z,12Z)) -> 1-20:5(5Z,8Z,11Z,14Z,17Z)-2-lysophosphatidylcholine + Triacylglycerol (16:1(9Z)/20:5(5Z,8Z,11Z,14Z,17Z)/18:3(6Z,9Z,12Z))  (cytosol)
   Genes: CylT024712-RA or CylT028751-RA
   Note: Reaction included by getModelFromHomology

648. Phospholipid: diacylglycerol acyltransferase (16:1(9Z)/20:5(5Z,8Z,11Z,14Z,17Z)/18:3(6Z,9Z,12Z))
   1,2-Diacyl-sn-glycerol(16:1(9Z)/20:5(5Z,8Z,11Z,14Z,17Z)) + Phosphatidylcholine(22:6(4Z,7Z,10Z,13Z,16Z,19Z)/18:3(6Z,9Z,12Z)) -> 1-22:6(4Z,7Z,10Z,13Z,16Z,19Z)-2-lysophosphatidylcholine + Triacylglycerol (16:1(9Z)/20:5(5Z,8Z,11Z,14Z,17Z)/18:3(6Z,9Z,12Z))  (cytosol)
   Genes: CylT024712-RA or CylT028751-RA
   Note: Reaction included by getModelFromHomology

649. Phospholipid: diacylglycerol acyltransferase (16:1(9Z)/20:5(5Z,8Z,11Z,14Z,17Z)/18:3(6Z,9Z,12Z))
   1,2-Diacyl-sn-glycerol(16:1(9Z)/20:5(5Z,8Z,11Z,14Z,17Z)) + Phosphatidylethanolamine(14:0/18:3(6Z,9Z,12Z)) -> 1-Acyl-sn-glycero-3-phosphoethanolamine (n-C14:0) + Triacylglycerol (16:1(9Z)/20:5(5Z,8Z,11Z,14Z,17Z)/18:3(6Z,9Z,12Z))  (cytosol)
   Genes: CylT024712-RA or CylT028751-RA
   Note: Reaction included by getModelFromHomology

650. Phospholipid: diacylglycerol acyltransferase (16:1(9Z)/20:5(5Z,8Z,11Z,14Z,17Z)/18:3(6Z,9Z,12Z))
   1,2-Diacyl-sn-glycerol(16:1(9Z)/20:5(5Z,8Z,11Z,14Z,17Z)) + Phosphatidylethanolamine(16:0/18:3(6Z,9Z,12Z)) -> 1-Acyl-sn-glycero-3-phosphoethanolamine (n-C16:0) + Triacylglycerol (16:1(9Z)/20:5(5Z,8Z,11Z,14Z,17Z)/18:3(6Z,9Z,12Z))  (cytosol)
   Genes: CylT024712-RA or CylT028751-RA
   Note: Reaction included by getModelFromHomology

651. Phospholipid: diacylglycerol acyltransferase (16:1(9Z)/20:5(5Z,8Z,11Z,14Z,17Z)/18:3(6Z,9Z,12Z))
   1,2-Diacyl-sn-glycerol(16:1(9Z)/20:5(5Z,8Z,11Z,14Z,17Z)) + Phosphatidylethanolamine(16:1(9Z)/18:3(6Z,9Z,12Z)) -> 1-Acyl-sn-glycero-3-phosphoethanolamine (n-C16:1) + Triacylglycerol (16:1(9Z)/20:5(5Z,8Z,11Z,14Z,17Z)/18:3(6Z,9Z,12Z))  (cytosol)
   Genes: CylT024712-RA or CylT028751-RA
   Note: Reaction included by getModelFromHomology

652. Phospholipid: diacylglycerol acyltransferase (16:1(9Z)/20:5(5Z,8Z,11Z,14Z,17Z)/18:3(6Z,9Z,12Z))
   1,2-Diacyl-sn-glycerol(16:1(9Z)/20:5(5Z,8Z,11Z,14Z,17Z)) + Phosphatidylethanolamine(18:0/18:3(6Z,9Z,12Z)) -> 1-Acyl-sn-glycero-3-phosphoethanolamine (n-C18:0) + Triacylglycerol (16:1(9Z)/20:5(5Z,8Z,11Z,14Z,17Z)/18:3(6Z,9Z,12Z))  (cytosol)
   Genes: CylT024712-RA or CylT028751-RA
   Note: Reaction included by getModelFromHomology

653. Phospholipid: diacylglycerol acyltransferase (16:1(9Z)/20:5(5Z,8Z,11Z,14Z,17Z)/18:3(6Z,9Z,12Z))
   1,2-Diacyl-sn-glycerol(16:1(9Z)/20:5(5Z,8Z,11Z,14Z,17Z)) + Phosphatidylethanolamine(18:2(9Z,12Z)/18:3(6Z,9Z,12Z)) -> 1-18:2(9Z,12Z)-2-lysophosphatidylethanolamine + Triacylglycerol (16:1(9Z)/20:5(5Z,8Z,11Z,14Z,17Z)/18:3(6Z,9Z,12Z))  (cytosol)
   Genes: CylT024712-RA or CylT028751-RA
   Note: Reaction included by getModelFromHomology

654. Phospholipid: diacylglycerol acyltransferase (16:1(9Z)/20:5(5Z,8Z,11Z,14Z,17Z)/18:3(6Z,9Z,12Z))
   1,2-Diacyl-sn-glycerol(16:1(9Z)/20:5(5Z,8Z,11Z,14Z,17Z)) + Phosphatidylethanolamine(18:1(9Z)/18:3(6Z,9Z,12Z)) -> 1-Acyl-sn-glycero-3-phosphoethanolamine (n-C18:1) + Triacylglycerol (16:1(9Z)/20:5(5Z,8Z,11Z,14Z,17Z)/18:3(6Z,9Z,12Z))  (cytosol)
   Genes: CylT024712-RA or CylT028751-RA
   Note: Reaction included by getModelFromHomology

655. Phospholipid: diacylglycerol acyltransferase (16:1(9Z)/20:5(5Z,8Z,11Z,14Z,17Z)/18:3(6Z,9Z,12Z))
   1,2-Diacyl-sn-glycerol(16:1(9Z)/20:5(5Z,8Z,11Z,14Z,17Z)) + Phosphatidylethanolamine(20:5(5Z,8Z,11Z,14Z,17Z)/18:3(6Z,9Z,12Z)) -> 1-20:5(5Z,8Z,11Z,14Z,17Z)-2-lysophosphatidylethanolamine + Triacylglycerol (16:1(9Z)/20:5(5Z,8Z,11Z,14Z,17Z)/18:3(6Z,9Z,12Z))  (cytosol)
   Genes: CylT024712-RA or CylT028751-RA
   Note: Reaction included by getModelFromHomology

656. Phospholipid: diacylglycerol acyltransferase (16:1(9Z)/20:5(5Z,8Z,11Z,14Z,17Z)/18:3(6Z,9Z,12Z))
   1,2-Diacyl-sn-glycerol(16:1(9Z)/20:5(5Z,8Z,11Z,14Z,17Z)) + Phosphatidylethanolamine(22:6(4Z,7Z,10Z,13Z,16Z,19Z)/18:3(6Z,9Z,12Z)) -> 1-22:6(4Z,7Z,10Z,13Z,16Z,19Z)-2-lysophosphatidylethanolamine + Triacylglycerol (16:1(9Z)/20:5(5Z,8Z,11Z,14Z,17Z)/18:3(6Z,9Z,12Z))  (cytosol)
   Genes: CylT024712-RA or CylT028751-RA
   Note: Reaction included by getModelFromHomology

657. Phospholipid: diacylglycerol acyltransferase (16:1(9Z)/20:5(5Z,8Z,11Z,14Z,17Z)/20:4(5Z,8Z,11Z,14Z))
   1,2-Diacyl-sn-glycerol(16:1(9Z)/20:5(5Z,8Z,11Z,14Z,17Z)) + Phosphatidylcholine(14:0/20:4(5Z,8Z,11Z,14Z)) -> 1-14:0-2-lysophosphatidylcholine + Triacylglycerol (16:1(9Z)/20:5(5Z,8Z,11Z,14Z,17Z)/20:4(5Z,8Z,11Z,14Z))  (cytosol)
   Genes: CylT024712-RA or CylT028751-RA
   Note: Reaction included by getModelFromHomology

658. Phospholipid: diacylglycerol acyltransferase (16:1(9Z)/20:5(5Z,8Z,11Z,14Z,17Z)/20:4(5Z,8Z,11Z,14Z))
   1,2-Diacyl-sn-glycerol(16:1(9Z)/20:5(5Z,8Z,11Z,14Z,17Z)) + Phosphatidylcholine(16:0/20:4(5Z,8Z,11Z,14Z)) -> 1-16:0-2-lysophosphatidylcholine + Triacylglycerol (16:1(9Z)/20:5(5Z,8Z,11Z,14Z,17Z)/20:4(5Z,8Z,11Z,14Z))  (cytosol)
   Genes: CylT024712-RA or CylT028751-RA
   Note: Reaction included by getModelFromHomology

659. Phospholipid: diacylglycerol acyltransferase (16:1(9Z)/20:5(5Z,8Z,11Z,14Z,17Z)/20:4(5Z,8Z,11Z,14Z))
   1,2-Diacyl-sn-glycerol(16:1(9Z)/20:5(5Z,8Z,11Z,14Z,17Z)) + Phosphatidylcholine(16:1(9Z)/20:4(5Z,8Z,11Z,14Z)) -> 1-16:1(9Z)-2-lysophosphatidylcholine + Triacylglycerol (16:1(9Z)/20:5(5Z,8Z,11Z,14Z,17Z)/20:4(5Z,8Z,11Z,14Z))  (cytosol)
   Genes: CylT024712-RA or CylT028751-RA
   Note: Reaction included by getModelFromHomology

660. Phospholipid: diacylglycerol acyltransferase (16:1(9Z)/20:5(5Z,8Z,11Z,14Z,17Z)/20:4(5Z,8Z,11Z,14Z))
   1,2-Diacyl-sn-glycerol(16:1(9Z)/20:5(5Z,8Z,11Z,14Z,17Z)) + Phosphatidylcholine(18:0/20:4(5Z,8Z,11Z,14Z)) -> 1-18:0-2-lysophosphatidylcholine + Triacylglycerol (16:1(9Z)/20:5(5Z,8Z,11Z,14Z,17Z)/20:4(5Z,8Z,11Z,14Z))  (cytosol)
   Genes: CylT024712-RA or CylT028751-RA
   Note: Reaction included by getModelFromHomology

661. Phospholipid: diacylglycerol acyltransferase (16:1(9Z)/20:5(5Z,8Z,11Z,14Z,17Z)/20:4(5Z,8Z,11Z,14Z))
   1,2-Diacyl-sn-glycerol(16:1(9Z)/20:5(5Z,8Z,11Z,14Z,17Z)) + Phosphatidylcholine(18:2(9Z,12Z)/20:4(5Z,8Z,11Z,14Z)) -> 1-18:2(9Z,12Z)-2-lysophosphatidylcholine + Triacylglycerol (16:1(9Z)/20:5(5Z,8Z,11Z,14Z,17Z)/20:4(5Z,8Z,11Z,14Z))  (cytosol)
   Genes: CylT024712-RA or CylT028751-RA
   Note: Reaction included by getModelFromHomology

662. Phospholipid: diacylglycerol acyltransferase (16:1(9Z)/20:5(5Z,8Z,11Z,14Z,17Z)/20:4(5Z,8Z,11Z,14Z))
   1,2-Diacyl-sn-glycerol(16:1(9Z)/20:5(5Z,8Z,11Z,14Z,17Z)) + Phosphatidylcholine(18:1(9Z)/20:4(5Z,8Z,11Z,14Z)) -> 1-18:1(9Z)-2-lysophosphatidylcholine + Triacylglycerol (16:1(9Z)/20:5(5Z,8Z,11Z,14Z,17Z)/20:4(5Z,8Z,11Z,14Z))  (cytosol)
   Genes: CylT024712-RA or CylT028751-RA
   Note: Reaction included by getModelFromHomology

663. Phospholipid: diacylglycerol acyltransferase (16:1(9Z)/20:5(5Z,8Z,11Z,14Z,17Z)/20:4(5Z,8Z,11Z,14Z))
   1,2-Diacyl-sn-glycerol(16:1(9Z)/20:5(5Z,8Z,11Z,14Z,17Z)) + Phosphatidylcholine(20:5(5Z,8Z,11Z,14Z,17Z)/20:4(5Z,8Z,11Z,14Z)) -> 1-20:5(5Z,8Z,11Z,14Z,17Z)-2-lysophosphatidylcholine + Triacylglycerol (16:1(9Z)/20:5(5Z,8Z,11Z,14Z,17Z)/20:4(5Z,8Z,11Z,14Z))  (cytosol)
   Genes: CylT024712-RA or CylT028751-RA
   Note: Reaction included by getModelFromHomology

664. Phospholipid: diacylglycerol acyltransferase (16:1(9Z)/20:5(5Z,8Z,11Z,14Z,17Z)/20:4(5Z,8Z,11Z,14Z))
   1,2-Diacyl-sn-glycerol(16:1(9Z)/20:5(5Z,8Z,11Z,14Z,17Z)) + Phosphatidylcholine(22:6(4Z,7Z,10Z,13Z,16Z,19Z)/20:4(5Z,8Z,11Z,14Z)) -> 1-22:6(4Z,7Z,10Z,13Z,16Z,19Z)-2-lysophosphatidylcholine + Triacylglycerol (16:1(9Z)/20:5(5Z,8Z,11Z,14Z,17Z)/20:4(5Z,8Z,11Z,14Z))  (cytosol)
   Genes: CylT024712-RA or CylT028751-RA
   Note: Reaction included by getModelFromHomology

665. Phospholipid: diacylglycerol acyltransferase (16:1(9Z)/20:5(5Z,8Z,11Z,14Z,17Z)/20:4(5Z,8Z,11Z,14Z))
   1,2-Diacyl-sn-glycerol(16:1(9Z)/20:5(5Z,8Z,11Z,14Z,17Z)) + Phosphatidylethanolamine(14:0/20:4(5Z,8Z,11Z,14Z)) -> 1-Acyl-sn-glycero-3-phosphoethanolamine (n-C14:0) + Triacylglycerol (16:1(9Z)/20:5(5Z,8Z,11Z,14Z,17Z)/20:4(5Z,8Z,11Z,14Z))  (cytosol)
   Genes: CylT024712-RA or CylT028751-RA
   Note: Reaction included by getModelFromHomology

666. Phospholipid: diacylglycerol acyltransferase (16:1(9Z)/20:5(5Z,8Z,11Z,14Z,17Z)/20:4(5Z,8Z,11Z,14Z))
   1,2-Diacyl-sn-glycerol(16:1(9Z)/20:5(5Z,8Z,11Z,14Z,17Z)) + Phosphatidylethanolamine(16:0/20:4(5Z,8Z,11Z,14Z)) -> 1-Acyl-sn-glycero-3-phosphoethanolamine (n-C16:0) + Triacylglycerol (16:1(9Z)/20:5(5Z,8Z,11Z,14Z,17Z)/20:4(5Z,8Z,11Z,14Z))  (cytosol)
   Genes: CylT024712-RA or CylT028751-RA
   Note: Reaction included by getModelFromHomology

667. Phospholipid: diacylglycerol acyltransferase (16:1(9Z)/20:5(5Z,8Z,11Z,14Z,17Z)/20:4(5Z,8Z,11Z,14Z))
   1,2-Diacyl-sn-glycerol(16:1(9Z)/20:5(5Z,8Z,11Z,14Z,17Z)) + Phosphatidylethanolamine(16:1(9Z)/20:4(5Z,8Z,11Z,14Z)) -> 1-Acyl-sn-glycero-3-phosphoethanolamine (n-C16:1) + Triacylglycerol (16:1(9Z)/20:5(5Z,8Z,11Z,14Z,17Z)/20:4(5Z,8Z,11Z,14Z))  (cytosol)
   Genes: CylT024712-RA or CylT028751-RA
   Note: Reaction included by getModelFromHomology

668. Phospholipid: diacylglycerol acyltransferase (16:1(9Z)/20:5(5Z,8Z,11Z,14Z,17Z)/20:4(5Z,8Z,11Z,14Z))
   1,2-Diacyl-sn-glycerol(16:1(9Z)/20:5(5Z,8Z,11Z,14Z,17Z)) + Phosphatidylethanolamine(18:0/20:4(5Z,8Z,11Z,14Z)) -> 1-Acyl-sn-glycero-3-phosphoethanolamine (n-C18:0) + Triacylglycerol (16:1(9Z)/20:5(5Z,8Z,11Z,14Z,17Z)/20:4(5Z,8Z,11Z,14Z))  (cytosol)
   Genes: CylT024712-RA or CylT028751-RA
   Note: Reaction included by getModelFromHomology

669. Phospholipid: diacylglycerol acyltransferase (16:1(9Z)/20:5(5Z,8Z,11Z,14Z,17Z)/20:4(5Z,8Z,11Z,14Z))
   1,2-Diacyl-sn-glycerol(16:1(9Z)/20:5(5Z,8Z,11Z,14Z,17Z)) + Phosphatidylethanolamine(18:2(9Z,12Z)/20:4(5Z,8Z,11Z,14Z)) -> 1-18:2(9Z,12Z)-2-lysophosphatidylethanolamine + Triacylglycerol (16:1(9Z)/20:5(5Z,8Z,11Z,14Z,17Z)/20:4(5Z,8Z,11Z,14Z))  (cytosol)
   Genes: CylT024712-RA or CylT028751-RA
   Note: Reaction included by getModelFromHomology

670. Phospholipid: diacylglycerol acyltransferase (16:1(9Z)/20:5(5Z,8Z,11Z,14Z,17Z)/20:4(5Z,8Z,11Z,14Z))
   1,2-Diacyl-sn-glycerol(16:1(9Z)/20:5(5Z,8Z,11Z,14Z,17Z)) + Phosphatidylethanolamine(18:1(9Z)/20:4(5Z,8Z,11Z,14Z)) -> 1-Acyl-sn-glycero-3-phosphoethanolamine (n-C18:1) + Triacylglycerol (16:1(9Z)/20:5(5Z,8Z,11Z,14Z,17Z)/20:4(5Z,8Z,11Z,14Z))  (cytosol)
   Genes: CylT024712-RA or CylT028751-RA
   Note: Reaction included by getModelFromHomology

671. Phospholipid: diacylglycerol acyltransferase (16:1(9Z)/20:5(5Z,8Z,11Z,14Z,17Z)/20:4(5Z,8Z,11Z,14Z))
   1,2-Diacyl-sn-glycerol(16:1(9Z)/20:5(5Z,8Z,11Z,14Z,17Z)) + Phosphatidylethanolamine(20:5(5Z,8Z,11Z,14Z,17Z)/20:4(5Z,8Z,11Z,14Z)) -> 1-20:5(5Z,8Z,11Z,14Z,17Z)-2-lysophosphatidylethanolamine + Triacylglycerol (16:1(9Z)/20:5(5Z,8Z,11Z,14Z,17Z)/20:4(5Z,8Z,11Z,14Z))  (cytosol)
   Genes: CylT024712-RA or CylT028751-RA
   Note: Reaction included by getModelFromHomology

672. Phospholipid: diacylglycerol acyltransferase (16:1(9Z)/20:5(5Z,8Z,11Z,14Z,17Z)/20:4(5Z,8Z,11Z,14Z))
   1,2-Diacyl-sn-glycerol(16:1(9Z)/20:5(5Z,8Z,11Z,14Z,17Z)) + Phosphatidylethanolamine(22:6(4Z,7Z,10Z,13Z,16Z,19Z)/20:4(5Z,8Z,11Z,14Z)) -> 1-22:6(4Z,7Z,10Z,13Z,16Z,19Z)-2-lysophosphatidylethanolamine + Triacylglycerol (16:1(9Z)/20:5(5Z,8Z,11Z,14Z,17Z)/20:4(5Z,8Z,11Z,14Z))  (cytosol)
   Genes: CylT024712-RA or CylT028751-RA
   Note: Reaction included by getModelFromHomology

673. Phospholipid: diacylglycerol acyltransferase (16:1(9Z)/20:5(5Z,8Z,11Z,14Z,17Z)/22:6(4Z,7Z,10Z,13Z,16Z,19Z))
   1,2-Diacyl-sn-glycerol(16:1(9Z)/20:5(5Z,8Z,11Z,14Z,17Z)) + Phosphatidylcholine(14:0/22:6(4Z,7Z,10Z,13Z,16Z,19Z)) -> 1-14:0-2-lysophosphatidylcholine + Triacylglycerol (16:1(9Z)/20:5(5Z,8Z,11Z,14Z,17Z)/22:6(4Z,7Z,10Z,13Z,16Z,19Z))  (cytosol)
   Genes: CylT024712-RA or CylT028751-RA
   Note: Reaction included by getModelFromHomology

674. Phospholipid: diacylglycerol acyltransferase (16:1(9Z)/20:5(5Z,8Z,11Z,14Z,17Z)/22:6(4Z,7Z,10Z,13Z,16Z,19Z))
   1,2-Diacyl-sn-glycerol(16:1(9Z)/20:5(5Z,8Z,11Z,14Z,17Z)) + Phosphatidylcholine(16:0/22:6(4Z,7Z,10Z,13Z,16Z,19Z)) -> 1-16:0-2-lysophosphatidylcholine + Triacylglycerol (16:1(9Z)/20:5(5Z,8Z,11Z,14Z,17Z)/22:6(4Z,7Z,10Z,13Z,16Z,19Z))  (cytosol)
   Genes: CylT024712-RA or CylT028751-RA
   Note: Reaction included by getModelFromHomology

675. Phospholipid: diacylglycerol acyltransferase (16:1(9Z)/20:5(5Z,8Z,11Z,14Z,17Z)/22:6(4Z,7Z,10Z,13Z,16Z,19Z))
   1,2-Diacyl-sn-glycerol(16:1(9Z)/20:5(5Z,8Z,11Z,14Z,17Z)) + Phosphatidylcholine(16:1(9Z)/22:6(4Z,7Z,10Z,13Z,16Z,19Z)) -> 1-16:1(9Z)-2-lysophosphatidylcholine + Triacylglycerol (16:1(9Z)/20:5(5Z,8Z,11Z,14Z,17Z)/22:6(4Z,7Z,10Z,13Z,16Z,19Z))  (cytosol)
   Genes: CylT024712-RA or CylT028751-RA
   Note: Reaction included by getModelFromHomology

676. Phospholipid: diacylglycerol acyltransferase (16:1(9Z)/20:5(5Z,8Z,11Z,14Z,17Z)/22:6(4Z,7Z,10Z,13Z,16Z,19Z))
   1,2-Diacyl-sn-glycerol(16:1(9Z)/20:5(5Z,8Z,11Z,14Z,17Z)) + Phosphatidylcholine(18:0/22:6(4Z,7Z,10Z,13Z,16Z,19Z)) -> 1-18:0-2-lysophosphatidylcholine + Triacylglycerol (16:1(9Z)/20:5(5Z,8Z,11Z,14Z,17Z)/22:6(4Z,7Z,10Z,13Z,16Z,19Z))  (cytosol)
   Genes: CylT024712-RA or CylT028751-RA
   Note: Reaction included by getModelFromHomology

677. Phospholipid: diacylglycerol acyltransferase (16:1(9Z)/20:5(5Z,8Z,11Z,14Z,17Z)/22:6(4Z,7Z,10Z,13Z,16Z,19Z))
   1,2-Diacyl-sn-glycerol(16:1(9Z)/20:5(5Z,8Z,11Z,14Z,17Z)) + Phosphatidylcholine(18:1(9Z)/22:6(4Z,7Z,10Z,13Z,16Z,19Z)) -> 1-18:1(9Z)-2-lysophosphatidylcholine + Triacylglycerol (16:1(9Z)/20:5(5Z,8Z,11Z,14Z,17Z)/22:6(4Z,7Z,10Z,13Z,16Z,19Z))  (cytosol)
   Genes: CylT024712-RA or CylT028751-RA
   Note: Reaction included by getModelFromHomology

678. Phospholipid: diacylglycerol acyltransferase (16:1(9Z)/20:5(5Z,8Z,11Z,14Z,17Z)/22:6(4Z,7Z,10Z,13Z,16Z,19Z))
   1,2-Diacyl-sn-glycerol(16:1(9Z)/20:5(5Z,8Z,11Z,14Z,17Z)) + Phosphatidylcholine(20:5(5Z,8Z,11Z,14Z,17Z)/22:6(4Z,7Z,10Z,13Z,16Z,19Z)) -> 1-20:5(5Z,8Z,11Z,14Z,17Z)-2-lysophosphatidylcholine + Triacylglycerol (16:1(9Z)/20:5(5Z,8Z,11Z,14Z,17Z)/22:6(4Z,7Z,10Z,13Z,16Z,19Z))  (cytosol)
   Genes: CylT024712-RA or CylT028751-RA
   Note: Reaction included by getModelFromHomology

679. Phospholipid: diacylglycerol acyltransferase (16:1(9Z)/20:5(5Z,8Z,11Z,14Z,17Z)/22:6(4Z,7Z,10Z,13Z,16Z,19Z))
   1,2-Diacyl-sn-glycerol(16:1(9Z)/20:5(5Z,8Z,11Z,14Z,17Z)) + Phosphatidylcholine(22:6(4Z,7Z,10Z,13Z,16Z,19Z)/22:6(4Z,7Z,10Z,13Z,16Z,19Z)) -> 1-22:6(4Z,7Z,10Z,13Z,16Z,19Z)-2-lysophosphatidylcholine + Triacylglycerol (16:1(9Z)/20:5(5Z,8Z,11Z,14Z,17Z)/22:6(4Z,7Z,10Z,13Z,16Z,19Z))  (cytosol)
   Genes: CylT024712-RA or CylT028751-RA
   Note: Reaction included by getModelFromHomology

680. Phospholipid: diacylglycerol acyltransferase (16:1(9Z)/20:5(5Z,8Z,11Z,14Z,17Z)/22:6(4Z,7Z,10Z,13Z,16Z,19Z))
   1,2-Diacyl-sn-glycerol(16:1(9Z)/20:5(5Z,8Z,11Z,14Z,17Z)) + Phosphatidylcholine(18:2(9Z,12Z)/22:6(4Z,7Z,10Z,13Z,16Z,19Z)) -> 1-18:2(9Z,12Z)-2-lysophosphatidylcholine + Triacylglycerol (16:1(9Z)/20:5(5Z,8Z,11Z,14Z,17Z)/22:6(4Z,7Z,10Z,13Z,16Z,19Z))  (cytosol)
   Genes: CylT024712-RA or CylT028751-RA
   Note: Reaction included by getModelFromHomology

681. Phospholipid: diacylglycerol acyltransferase (16:1(9Z)/20:5(5Z,8Z,11Z,14Z,17Z)/22:6(4Z,7Z,10Z,13Z,16Z,19Z))
   1,2-Diacyl-sn-glycerol(16:1(9Z)/20:5(5Z,8Z,11Z,14Z,17Z)) + Phosphatidylethanolamine(14:0/22:6(4Z,7Z,10Z,13Z,16Z,19Z)) -> 1-Acyl-sn-glycero-3-phosphoethanolamine (n-C14:0) + Triacylglycerol (16:1(9Z)/20:5(5Z,8Z,11Z,14Z,17Z)/22:6(4Z,7Z,10Z,13Z,16Z,19Z))  (cytosol)
   Genes: CylT024712-RA or CylT028751-RA
   Note: Reaction included by getModelFromHomology

682. Phospholipid: diacylglycerol acyltransferase (16:1(9Z)/20:5(5Z,8Z,11Z,14Z,17Z)/22:6(4Z,7Z,10Z,13Z,16Z,19Z))
   1,2-Diacyl-sn-glycerol(16:1(9Z)/20:5(5Z,8Z,11Z,14Z,17Z)) + Phosphatidylethanolamine(16:0/22:6(4Z,7Z,10Z,13Z,16Z,19Z)) -> 1-Acyl-sn-glycero-3-phosphoethanolamine (n-C16:0) + Triacylglycerol (16:1(9Z)/20:5(5Z,8Z,11Z,14Z,17Z)/22:6(4Z,7Z,10Z,13Z,16Z,19Z))  (cytosol)
   Genes: CylT024712-RA or CylT028751-RA
   Note: Reaction included by getModelFromHomology

683. Phospholipid: diacylglycerol acyltransferase (16:1(9Z)/20:5(5Z,8Z,11Z,14Z,17Z)/22:6(4Z,7Z,10Z,13Z,16Z,19Z))
   1,2-Diacyl-sn-glycerol(16:1(9Z)/20:5(5Z,8Z,11Z,14Z,17Z)) + Phosphatidylethanolamine(16:1(9Z)/22:6(4Z,7Z,10Z,13Z,16Z,19Z)) -> 1-Acyl-sn-glycero-3-phosphoethanolamine (n-C16:1) + Triacylglycerol (16:1(9Z)/20:5(5Z,8Z,11Z,14Z,17Z)/22:6(4Z,7Z,10Z,13Z,16Z,19Z))  (cytosol)
   Genes: CylT024712-RA or CylT028751-RA
   Note: Reaction included by getModelFromHomology

684. Phospholipid: diacylglycerol acyltransferase (16:1(9Z)/20:5(5Z,8Z,11Z,14Z,17Z)/22:6(4Z,7Z,10Z,13Z,16Z,19Z))
   1,2-Diacyl-sn-glycerol(16:1(9Z)/20:5(5Z,8Z,11Z,14Z,17Z)) + Phosphatidylethanolamine(18:0/22:6(4Z,7Z,10Z,13Z,16Z,19Z)) -> 1-Acyl-sn-glycero-3-phosphoethanolamine (n-C18:0) + Triacylglycerol (16:1(9Z)/20:5(5Z,8Z,11Z,14Z,17Z)/22:6(4Z,7Z,10Z,13Z,16Z,19Z))  (cytosol)
   Genes: CylT024712-RA or CylT028751-RA
   Note: Reaction included by getModelFromHomology

685. Phospholipid: diacylglycerol acyltransferase (16:1(9Z)/20:5(5Z,8Z,11Z,14Z,17Z)/22:6(4Z,7Z,10Z,13Z,16Z,19Z))
   1,2-Diacyl-sn-glycerol(16:1(9Z)/20:5(5Z,8Z,11Z,14Z,17Z)) + Phosphatidylethanolamine(18:1(9Z)/22:6(4Z,7Z,10Z,13Z,16Z,19Z)) -> 1-Acyl-sn-glycero-3-phosphoethanolamine (n-C18:1) + Triacylglycerol (16:1(9Z)/20:5(5Z,8Z,11Z,14Z,17Z)/22:6(4Z,7Z,10Z,13Z,16Z,19Z))  (cytosol)
   Genes: CylT024712-RA or CylT028751-RA
   Note: Reaction included by getModelFromHomology

686. Phospholipid: diacylglycerol acyltransferase (16:1(9Z)/20:5(5Z,8Z,11Z,14Z,17Z)/22:6(4Z,7Z,10Z,13Z,16Z,19Z))
   1,2-Diacyl-sn-glycerol(16:1(9Z)/20:5(5Z,8Z,11Z,14Z,17Z)) + Phosphatidylethanolamine(20:5(5Z,8Z,11Z,14Z,17Z)/22:6(4Z,7Z,10Z,13Z,16Z,19Z)) -> 1-20:5(5Z,8Z,11Z,14Z,17Z)-2-lysophosphatidylethanolamine + Triacylglycerol (16:1(9Z)/20:5(5Z,8Z,11Z,14Z,17Z)/22:6(4Z,7Z,10Z,13Z,16Z,19Z))  (cytosol)
   Genes: CylT024712-RA or CylT028751-RA
   Note: Reaction included by getModelFromHomology

687. Phospholipid: diacylglycerol acyltransferase (16:1(9Z)/20:5(5Z,8Z,11Z,14Z,17Z)/22:6(4Z,7Z,10Z,13Z,16Z,19Z))
   1,2-Diacyl-sn-glycerol(16:1(9Z)/20:5(5Z,8Z,11Z,14Z,17Z)) + Phosphatidylethanolamine(22:6(4Z,7Z,10Z,13Z,16Z,19Z)/22:6(4Z,7Z,10Z,13Z,16Z,19Z)) -> 1-22:6(4Z,7Z,10Z,13Z,16Z,19Z)-2-lysophosphatidylethanolamine + Triacylglycerol (16:1(9Z)/20:5(5Z,8Z,11Z,14Z,17Z)/22:6(4Z,7Z,10Z,13Z,16Z,19Z))  (cytosol)
   Genes: CylT024712-RA or CylT028751-RA
   Note: Reaction included by getModelFromHomology

688. Phospholipid: diacylglycerol acyltransferase (16:1(9Z)/20:5(5Z,8Z,11Z,14Z,17Z)/22:6(4Z,7Z,10Z,13Z,16Z,19Z))
   1,2-Diacyl-sn-glycerol(16:1(9Z)/20:5(5Z,8Z,11Z,14Z,17Z)) + Phosphatidylethanolamine(18:2(9Z,12Z)/22:6(4Z,7Z,10Z,13Z,16Z,19Z)) -> 1-18:2(9Z,12Z)-2-lysophosphatidylethanolamine + Triacylglycerol (16:1(9Z)/20:5(5Z,8Z,11Z,14Z,17Z)/22:6(4Z,7Z,10Z,13Z,16Z,19Z))  (cytosol)
   Genes: CylT024712-RA or CylT028751-RA
   Note: Reaction included by getModelFromHomology

689. Phospholipid: diacylglycerol acyltransferase (16:1(9Z)/20:5(5Z,8Z,11Z,14Z,17Z)/18:2(9Z,12Z))
   1,2-Diacyl-sn-glycerol(16:1(9Z)/20:5(5Z,8Z,11Z,14Z,17Z)) + Phosphatidylcholine(14:0/18:2(9Z,12Z)) -> 1-14:0-2-lysophosphatidylcholine + Triacylglycerol (16:1(9Z)/20:5(5Z,8Z,11Z,14Z,17Z)/18:2(9Z,12Z))  (cytosol)
   Genes: CylT024712-RA or CylT028751-RA
   Note: Reaction included by getModelFromHomology

690. Phospholipid: diacylglycerol acyltransferase (16:1(9Z)/20:5(5Z,8Z,11Z,14Z,17Z)/18:2(9Z,12Z))
   1,2-Diacyl-sn-glycerol(16:1(9Z)/20:5(5Z,8Z,11Z,14Z,17Z)) + Phosphatidylcholine(16:0/18:2(9Z,12Z)) -> 1-16:0-2-lysophosphatidylcholine + Triacylglycerol (16:1(9Z)/20:5(5Z,8Z,11Z,14Z,17Z)/18:2(9Z,12Z))  (cytosol)
   Genes: CylT024712-RA or CylT028751-RA
   Note: Reaction included by getModelFromHomology

691. Phospholipid: diacylglycerol acyltransferase (16:1(9Z)/20:5(5Z,8Z,11Z,14Z,17Z)/18:2(9Z,12Z))
   1,2-Diacyl-sn-glycerol(16:1(9Z)/20:5(5Z,8Z,11Z,14Z,17Z)) + Phosphatidylcholine(16:1(9Z)/18:2(9Z,12Z)) -> 1-16:1(9Z)-2-lysophosphatidylcholine + Triacylglycerol (16:1(9Z)/20:5(5Z,8Z,11Z,14Z,17Z)/18:2(9Z,12Z))  (cytosol)
   Genes: CylT024712-RA or CylT028751-RA
   Note: Reaction included by getModelFromHomology

692. Phospholipid: diacylglycerol acyltransferase (16:1(9Z)/20:5(5Z,8Z,11Z,14Z,17Z)/18:2(9Z,12Z))
   1,2-Diacyl-sn-glycerol(16:1(9Z)/20:5(5Z,8Z,11Z,14Z,17Z)) + Phosphatidylcholine(18:0/18:2(9Z,12Z)) -> 1-18:0-2-lysophosphatidylcholine + Triacylglycerol (16:1(9Z)/20:5(5Z,8Z,11Z,14Z,17Z)/18:2(9Z,12Z))  (cytosol)
   Genes: CylT024712-RA or CylT028751-RA
   Note: Reaction included by getModelFromHomology

693. Phospholipid: diacylglycerol acyltransferase (16:1(9Z)/20:5(5Z,8Z,11Z,14Z,17Z)/18:2(9Z,12Z))
   1,2-Diacyl-sn-glycerol(16:1(9Z)/20:5(5Z,8Z,11Z,14Z,17Z)) + Phosphatidylcholine(18:2(9Z,12Z)/18:2(9Z,12Z)) -> 1-18:2(9Z,12Z)-2-lysophosphatidylcholine + Triacylglycerol (16:1(9Z)/20:5(5Z,8Z,11Z,14Z,17Z)/18:2(9Z,12Z))  (cytosol)
   Genes: CylT024712-RA or CylT028751-RA
   Note: Reaction included by getModelFromHomology

694. Phospholipid: diacylglycerol acyltransferase (16:1(9Z)/20:5(5Z,8Z,11Z,14Z,17Z)/18:2(9Z,12Z))
   1,2-Diacyl-sn-glycerol(16:1(9Z)/20:5(5Z,8Z,11Z,14Z,17Z)) + Phosphatidylcholine(18:1(9Z)/18:2(9Z,12Z)) -> 1-18:1(9Z)-2-lysophosphatidylcholine + Triacylglycerol (16:1(9Z)/20:5(5Z,8Z,11Z,14Z,17Z)/18:2(9Z,12Z))  (cytosol)
   Genes: CylT024712-RA or CylT028751-RA
   Note: Reaction included by getModelFromHomology

695. Phospholipid: diacylglycerol acyltransferase (16:1(9Z)/20:5(5Z,8Z,11Z,14Z,17Z)/18:2(9Z,12Z))
   1,2-Diacyl-sn-glycerol(16:1(9Z)/20:5(5Z,8Z,11Z,14Z,17Z)) + Phosphatidylcholine(20:5(5Z,8Z,11Z,14Z,17Z)/18:2(9Z,12Z)) -> 1-20:5(5Z,8Z,11Z,14Z,17Z)-2-lysophosphatidylcholine + Triacylglycerol (16:1(9Z)/20:5(5Z,8Z,11Z,14Z,17Z)/18:2(9Z,12Z))  (cytosol)
   Genes: CylT024712-RA or CylT028751-RA
   Note: Reaction included by getModelFromHomology

696. Phospholipid: diacylglycerol acyltransferase (16:1(9Z)/20:5(5Z,8Z,11Z,14Z,17Z)/18:2(9Z,12Z))
   1,2-Diacyl-sn-glycerol(16:1(9Z)/20:5(5Z,8Z,11Z,14Z,17Z)) + Phosphatidylcholine(22:6(4Z,7Z,10Z,13Z,16Z,19Z)/18:2(9Z,12Z)) -> 1-22:6(4Z,7Z,10Z,13Z,16Z,19Z)-2-lysophosphatidylcholine + Triacylglycerol (16:1(9Z)/20:5(5Z,8Z,11Z,14Z,17Z)/18:2(9Z,12Z))  (cytosol)
   Genes: CylT024712-RA or CylT028751-RA
   Note: Reaction included by getModelFromHomology

697. Phospholipid: diacylglycerol acyltransferase (16:1(9Z)/20:5(5Z,8Z,11Z,14Z,17Z)/18:2(9Z,12Z))
   1,2-Diacyl-sn-glycerol(16:1(9Z)/20:5(5Z,8Z,11Z,14Z,17Z)) + Phosphatidylethanolamine(14:0/18:2(9Z,12Z)) -> 1-Acyl-sn-glycero-3-phosphoethanolamine (n-C14:0) + Triacylglycerol (16:1(9Z)/20:5(5Z,8Z,11Z,14Z,17Z)/18:2(9Z,12Z))  (cytosol)
   Genes: CylT024712-RA or CylT028751-RA
   Note: Reaction included by getModelFromHomology

698. Phospholipid: diacylglycerol acyltransferase (16:1(9Z)/20:5(5Z,8Z,11Z,14Z,17Z)/18:2(9Z,12Z))
   1,2-Diacyl-sn-glycerol(16:1(9Z)/20:5(5Z,8Z,11Z,14Z,17Z)) + Phosphatidylethanolamine(16:0/18:2(9Z,12Z)) -> 1-Acyl-sn-glycero-3-phosphoethanolamine (n-C16:0) + Triacylglycerol (16:1(9Z)/20:5(5Z,8Z,11Z,14Z,17Z)/18:2(9Z,12Z))  (cytosol)
   Genes: CylT024712-RA or CylT028751-RA
   Note: Reaction included by getModelFromHomology

699. Phospholipid: diacylglycerol acyltransferase (16:1(9Z)/20:5(5Z,8Z,11Z,14Z,17Z)/18:2(9Z,12Z))
   1,2-Diacyl-sn-glycerol(16:1(9Z)/20:5(5Z,8Z,11Z,14Z,17Z)) + Phosphatidylethanolamine(16:1(9Z)/18:2(9Z,12Z)) -> 1-Acyl-sn-glycero-3-phosphoethanolamine (n-C16:1) + Triacylglycerol (16:1(9Z)/20:5(5Z,8Z,11Z,14Z,17Z)/18:2(9Z,12Z))  (cytosol)
   Genes: CylT024712-RA or CylT028751-RA
   Note: Reaction included by getModelFromHomology

700. Phospholipid: diacylglycerol acyltransferase (16:1(9Z)/20:5(5Z,8Z,11Z,14Z,17Z)/18:2(9Z,12Z))
   1,2-Diacyl-sn-glycerol(16:1(9Z)/20:5(5Z,8Z,11Z,14Z,17Z)) + Phosphatidylethanolamine(18:0/18:2(9Z,12Z)) -> 1-Acyl-sn-glycero-3-phosphoethanolamine (n-C18:0) + Triacylglycerol (16:1(9Z)/20:5(5Z,8Z,11Z,14Z,17Z)/18:2(9Z,12Z))  (cytosol)
   Genes: CylT024712-RA or CylT028751-RA
   Note: Reaction included by getModelFromHomology

701. Phospholipid: diacylglycerol acyltransferase (16:1(9Z)/20:5(5Z,8Z,11Z,14Z,17Z)/18:2(9Z,12Z))
   1,2-Diacyl-sn-glycerol(16:1(9Z)/20:5(5Z,8Z,11Z,14Z,17Z)) + Phosphatidylethanolamine(18:2(9Z,12Z)/18:2(9Z,12Z)) -> 1-18:2(9Z,12Z)-2-lysophosphatidylethanolamine + Triacylglycerol (16:1(9Z)/20:5(5Z,8Z,11Z,14Z,17Z)/18:2(9Z,12Z))  (cytosol)
   Genes: CylT024712-RA or CylT028751-RA
   Note: Reaction included by getModelFromHomology

702. Phospholipid: diacylglycerol acyltransferase (16:1(9Z)/20:5(5Z,8Z,11Z,14Z,17Z)/18:2(9Z,12Z))
   1,2-Diacyl-sn-glycerol(16:1(9Z)/20:5(5Z,8Z,11Z,14Z,17Z)) + Phosphatidylethanolamine(18:1(9Z)/18:2(9Z,12Z)) -> 1-Acyl-sn-glycero-3-phosphoethanolamine (n-C18:1) + Triacylglycerol (16:1(9Z)/20:5(5Z,8Z,11Z,14Z,17Z)/18:2(9Z,12Z))  (cytosol)
   Genes: CylT024712-RA or CylT028751-RA
   Note: Reaction included by getModelFromHomology

703. Phospholipid: diacylglycerol acyltransferase (16:1(9Z)/20:5(5Z,8Z,11Z,14Z,17Z)/18:2(9Z,12Z))
   1,2-Diacyl-sn-glycerol(16:1(9Z)/20:5(5Z,8Z,11Z,14Z,17Z)) + Phosphatidylethanolamine(20:5(5Z,8Z,11Z,14Z,17Z)/18:2(9Z,12Z)) -> 1-20:5(5Z,8Z,11Z,14Z,17Z)-2-lysophosphatidylethanolamine + Triacylglycerol (16:1(9Z)/20:5(5Z,8Z,11Z,14Z,17Z)/18:2(9Z,12Z))  (cytosol)
   Genes: CylT024712-RA or CylT028751-RA
   Note: Reaction included by getModelFromHomology

704. Phospholipid: diacylglycerol acyltransferase (16:1(9Z)/20:5(5Z,8Z,11Z,14Z,17Z)/18:2(9Z,12Z))
   1,2-Diacyl-sn-glycerol(16:1(9Z)/20:5(5Z,8Z,11Z,14Z,17Z)) + Phosphatidylethanolamine(22:6(4Z,7Z,10Z,13Z,16Z,19Z)/18:2(9Z,12Z)) -> 1-22:6(4Z,7Z,10Z,13Z,16Z,19Z)-2-lysophosphatidylethanolamine + Triacylglycerol (16:1(9Z)/20:5(5Z,8Z,11Z,14Z,17Z)/18:2(9Z,12Z))  (cytosol)
   Genes: CylT024712-RA or CylT028751-RA
   Note: Reaction included by getModelFromHomology

705. Phospholipid: diacylglycerol acyltransferase (16:1(9Z)/20:5(5Z,8Z,11Z,14Z,17Z)/18:1(9Z))
   1,2-Diacyl-sn-glycerol(16:1(9Z)/20:5(5Z,8Z,11Z,14Z,17Z)) + Phosphatidylcholine(14:0/18:1(9Z)) -> 1-14:0-2-lysophosphatidylcholine + Triacylglycerol (16:1(9Z)/20:5(5Z,8Z,11Z,14Z,17Z)/18:1(9Z))  (cytosol)
   Genes: CylT024712-RA or CylT028751-RA
   Note: Reaction included by getModelFromHomology

706. Phospholipid: diacylglycerol acyltransferase (16:1(9Z)/20:5(5Z,8Z,11Z,14Z,17Z)/18:1(9Z))
   1,2-Diacyl-sn-glycerol(16:1(9Z)/20:5(5Z,8Z,11Z,14Z,17Z)) + Phosphatidylcholine(16:0/18:1(9Z)) -> 1-16:0-2-lysophosphatidylcholine + Triacylglycerol (16:1(9Z)/20:5(5Z,8Z,11Z,14Z,17Z)/18:1(9Z))  (cytosol)
   Genes: CylT024712-RA or CylT028751-RA
   Note: Reaction included by getModelFromHomology

707. Phospholipid: diacylglycerol acyltransferase (16:1(9Z)/20:5(5Z,8Z,11Z,14Z,17Z)/18:1(9Z))
   1,2-Diacyl-sn-glycerol(16:1(9Z)/20:5(5Z,8Z,11Z,14Z,17Z)) + Phosphatidylcholine(16:1(9Z)/18:1(9Z)) -> 1-16:1(9Z)-2-lysophosphatidylcholine + Triacylglycerol (16:1(9Z)/20:5(5Z,8Z,11Z,14Z,17Z)/18:1(9Z))  (cytosol)
   Genes: CylT024712-RA or CylT028751-RA
   Note: Reaction included by getModelFromHomology

708. Phospholipid: diacylglycerol acyltransferase (16:1(9Z)/20:5(5Z,8Z,11Z,14Z,17Z)/18:1(9Z))
   1,2-Diacyl-sn-glycerol(16:1(9Z)/20:5(5Z,8Z,11Z,14Z,17Z)) + Phosphatidylcholine(18:0/18:1(9Z)) -> 1-18:0-2-lysophosphatidylcholine + Triacylglycerol (16:1(9Z)/20:5(5Z,8Z,11Z,14Z,17Z)/18:1(9Z))  (cytosol)
   Genes: CylT024712-RA or CylT028751-RA
   Note: Reaction included by getModelFromHomology

709. Phospholipid: diacylglycerol acyltransferase (16:1(9Z)/20:5(5Z,8Z,11Z,14Z,17Z)/18:1(9Z))
   1,2-Diacyl-sn-glycerol(16:1(9Z)/20:5(5Z,8Z,11Z,14Z,17Z)) + Phosphatidylcholine(18:1(9Z)/18:1(9Z)) -> 1-18:1(9Z)-2-lysophosphatidylcholine + Triacylglycerol (16:1(9Z)/20:5(5Z,8Z,11Z,14Z,17Z)/18:1(9Z))  (cytosol)
   Genes: CylT024712-RA or CylT028751-RA
   Note: Reaction included by getModelFromHomology

710. Phospholipid: diacylglycerol acyltransferase (16:1(9Z)/20:5(5Z,8Z,11Z,14Z,17Z)/18:1(9Z))
   1,2-Diacyl-sn-glycerol(16:1(9Z)/20:5(5Z,8Z,11Z,14Z,17Z)) + Phosphatidylcholine(20:5(5Z,8Z,11Z,14Z,17Z)/18:1(9Z)) -> 1-20:5(5Z,8Z,11Z,14Z,17Z)-2-lysophosphatidylcholine + Triacylglycerol (16:1(9Z)/20:5(5Z,8Z,11Z,14Z,17Z)/18:1(9Z))  (cytosol)
   Genes: CylT024712-RA or CylT028751-RA
   Note: Reaction included by getModelFromHomology

711. Phospholipid: diacylglycerol acyltransferase (16:1(9Z)/20:5(5Z,8Z,11Z,14Z,17Z)/18:1(9Z))
   1,2-Diacyl-sn-glycerol(16:1(9Z)/20:5(5Z,8Z,11Z,14Z,17Z)) + Phosphatidylcholine(22:6(4Z,7Z,10Z,13Z,16Z,19Z)/18:1(9Z)) -> 1-22:6(4Z,7Z,10Z,13Z,16Z,19Z)-2-lysophosphatidylcholine + Triacylglycerol (16:1(9Z)/20:5(5Z,8Z,11Z,14Z,17Z)/18:1(9Z))  (cytosol)
   Genes: CylT024712-RA or CylT028751-RA
   Note: Reaction included by getModelFromHomology

712. Phospholipid: diacylglycerol acyltransferase (16:1(9Z)/20:5(5Z,8Z,11Z,14Z,17Z)/18:1(9Z))
   1,2-Diacyl-sn-glycerol(16:1(9Z)/20:5(5Z,8Z,11Z,14Z,17Z)) + Phosphatidylcholine(18:2(9Z,12Z)/18:1(9Z)) -> 1-18:2(9Z,12Z)-2-lysophosphatidylcholine + Triacylglycerol (16:1(9Z)/20:5(5Z,8Z,11Z,14Z,17Z)/18:1(9Z))  (cytosol)
   Genes: CylT024712-RA or CylT028751-RA
   Note: Reaction included by getModelFromHomology

713. Phospholipid: diacylglycerol acyltransferase (16:1(9Z)/20:5(5Z,8Z,11Z,14Z,17Z)/18:1(9Z))
   1,2-Diacyl-sn-glycerol(16:1(9Z)/20:5(5Z,8Z,11Z,14Z,17Z)) + Phosphatidylethanolamine(14:0/18:1(9Z)) -> 1-Acyl-sn-glycero-3-phosphoethanolamine (n-C14:0) + Triacylglycerol (16:1(9Z)/20:5(5Z,8Z,11Z,14Z,17Z)/18:1(9Z))  (cytosol)
   Genes: CylT024712-RA or CylT028751-RA
   Note: Reaction included by getModelFromHomology

714. Phospholipid: diacylglycerol acyltransferase (16:1(9Z)/20:5(5Z,8Z,11Z,14Z,17Z)/18:1(9Z))
   1,2-Diacyl-sn-glycerol(16:1(9Z)/20:5(5Z,8Z,11Z,14Z,17Z)) + Phosphatidylethanolamine(16:0/18:1(9Z)) -> 1-Acyl-sn-glycero-3-phosphoethanolamine (n-C16:0) + Triacylglycerol (16:1(9Z)/20:5(5Z,8Z,11Z,14Z,17Z)/18:1(9Z))  (cytosol)
   Genes: CylT024712-RA or CylT028751-RA
   Note: Reaction included by getModelFromHomology

715. Phospholipid: diacylglycerol acyltransferase (16:1(9Z)/20:5(5Z,8Z,11Z,14Z,17Z)/18:1(9Z))
   1,2-Diacyl-sn-glycerol(16:1(9Z)/20:5(5Z,8Z,11Z,14Z,17Z)) + Phosphatidylethanolamine(16:1(9Z)/18:1(9Z)) -> 1-Acyl-sn-glycero-3-phosphoethanolamine (n-C16:1) + Triacylglycerol (16:1(9Z)/20:5(5Z,8Z,11Z,14Z,17Z)/18:1(9Z))  (cytosol)
   Genes: CylT024712-RA or CylT028751-RA
   Note: Reaction included by getModelFromHomology

Subsystem: Triacylglycerol biosynthesis